One subsystem of Path2Models BMID000000142542, a genome-scale metabolic model of Marinobacter hydrocarbonoclasticus ATCC 49840: 1 reaction and 3 genes.
The model assigns no subsystems; reactions are grouped by the KEGG pathway of their KEGG reaction, so a group may be only a fragment of its pathway. Arrows are two-way because the pipeline did not curate directions.

1. Urea amidohydrolase, EC 3.5.1.5
   2 H(+) + urea + H2O ⇌ CO(2) + 2 NH4(+)  (intracellular)
   Genes: ureC or MARHY_RS13980 or ureA

Subsystem: Atrazine degradation